De Novo Triacylglycerol Biosynthesis TG(i-21:0/8:0/8:0) (SMP0041068, PW041972)

Organism: Homo sapiens
Category: Metabolic

Summary:
A triglyceride (TG, triacylglycerol, TAG, or triacylglyceride) is an ester derived from glycerol and three fatty acids. Triglycerides are the main constituents of body fat in humans and other animals, as well as vegetable fat. They are also present in the blood to enable the bidirectional transference of adipose fat and blood glucose from the liver, and are a major component of human skin oils. (Wikipedia) De novo biosynthesis of triglycerides is also known as the phosphatidic acid pathway, and it is mainly associated with the liver and adipose tissue. All membrane-localized enzymes are coloured dark green in the image. First, dihydroxyacetone phosphate (or glycerone phosphate) from glycolysis is used by the cytosolic enzyme glycerol-3-phosphate dehydrogenase [NAD(+)] to synthesize sn-glycerol 3-phosphate. Second, the mitochondrial outer membrane enzyme glycerol-3-phosphate acyltransferase esterifies an acyl-group to the sn-1 position of sn-glycerol 3-phosphate to form 1-acyl-sn-glycerol 3-phosphate (lysophosphatidic acid or LPA). The next three steps are localized to the endoplasmic reticulum membrane. The enzyme 1-acyl-sn-glycerol-3-phosphate acyltransferase converts LPA into phosphatidic acid (1,2-diacyl-sn-glycerol 3-phosphate) by esterifying an acyl-group to the sn-2 position of the glycerol backbone. Next, magnesium-dependent phosphatidate phosphatase catalyzes the conversion of phosphatidic acid into diacylglycerol. Last, the enzyme diacylglycerol O-acyltransferase synthesizes triacylglycerol from diacylglycerol and a fatty acyl-CoA.

Proteins:
Glycerol-3-phosphate acyltransferase 1, mitochondrial (GPAM, Q9HCL2); Glycerol-3-phosphate dehydrogenase [NAD(+)], cytoplasmic (GPD1, P21695); 1-acyl-sn-glycerol-3-phosphate acyltransferase alpha (AGPAT1, Q99943); Diacylglycerol O-acyltransferase 1 (DGAT1, O75907); Phosphatidate phosphatase LPIN1 (LPIN1, Q14693)

Metabolites:
Coenzyme A; DG(i-21:0/8:0/0:0); Dihydroxyacetone phosphate; Glycerol 3-phosphate; Hydrogen Ion; Isoheneicosanoyl-CoA; LPA(i-21:0/0:0); NAD; NADH; Octanoyl-CoA; PA(i-21:0/8:0); Phosphate; TG(i-21:0/8:0/8:0); Water

Reactions:
1. NADH + Dihydroxyacetone phosphate + Hydrogen Ion => NAD + Glycerol 3-phosphate; catalyst: Glycerol-3-phosphate dehydrogenase [NAD(+)], cytoplasmic (GPD1)
2. Isoheneicosanoyl-CoA + Glycerol 3-phosphate => Coenzyme A + LPA(i-21:0/0:0); catalyst: Glycerol-3-phosphate acyltransferase 1, mitochondrial (GPAM)
3. LPA(i-21:0/0:0) + Octanoyl-CoA => Coenzyme A + PA(i-21:0/8:0); catalyst: 1-acyl-sn-glycerol-3-phosphate acyltransferase alpha (AGPAT1)
4. Water + PA(i-21:0/8:0) => DG(i-21:0/8:0/0:0) + Phosphate; catalyst: Phosphatidate phosphatase LPIN1 (LPIN1)
5. DG(i-21:0/8:0/0:0) + Octanoyl-CoA => Coenzyme A + TG(i-21:0/8:0/8:0); catalyst: Diacylglycerol O-acyltransferase 1 (DGAT1)

Linked pathways:
Glycolysis via Dihydroxyacetone phosphate

References:
PMID 18238778, PMID 21873652, PMID 16214399, PMID 8944226, PMID 24549054, PMID 7772607, PMID 14702039, PMID 17974005